# Phenylalanine metabolism - Leptolyngbya sp. PCC 7376
KEGG pathway lep00360
Organism: Leptolyngbya sp. PCC 7376 (Prokaryotes > Bacteria > Cyanobacteriota > Picosynechococcus)
Derived from the reference map by orthology, which does not show that the pathway is active here.
Class: Metabolism > Amino acid metabolism

[Reactions]
* Phenylpyruvate <=> L-Phenylalanine. L-Phenylalanine + 2-Oxoglutarate <=> Phenylpyruvate + L-Glutamate (R00694, EC 2.6.1.1, 2.6.1.9). Catalysed by aspartate aminotransferase: Lepto7376_4294; histidinol-phosphate aminotransferase: Lepto7376_4295.
* Phenylpyruvate => 2-Hydroxyphenylacetate. Phenylpyruvate + Oxygen <=> 2-Hydroxyphenylacetate + CO2 (R01372, EC 1.13.11.27). Catalysed by 4-hydroxyphenylpyruvate dioxygenase: Lepto7376_0032.
* Phenylpyruvate <=> 2-Hydroxy-3-phenylpropenoate (R01378, EC 5.3.2.1). Catalysed by phenylpyruvate tautomerase: Lepto7376_1667.
